2702.96 (emmamglass/bacterialvaginosis_interactions): Galactose metabolism
Organism: Gardnerella vaginalis
17 reactions and 16 genes.
The model file names no subsystems; reactions are grouped by the subsystem or pathway that their identifiers have in BiGG, VMH, KEGG or MetaCyc, so a group may be only a fragment of its pathway.
The model names genes by KEGG entries, such as sij:SCIP_0413. These are probably homologs, not this organism's own genes.

1. 4-epimerase (rxn38829_c), EC 5.1.3.2
   UDP-glucose ⇌ UDP-galactose  (cytosol)
   Genes: sij:SCIP_0413 or con:TQ29_09885

2. UDP-D-galactopyranose furanomutase (rxn00358_c), EC 5.4.99.9
   UDP-galactose ⇌ UDP-D-galacto-1,4-furanose  (cytosol)
   Genes: pdo:PSDT_0239 or lacy:A4V08_23345

3. UDPglucose:alpha-D-galactose-1-phosphate uridylyltransferase (rxn00701_c), EC 2.7.7.12
   UDP-glucose + D-Galactose 1-phosphate ⇌ UDP-galactose + Glucose-1-phosphate  (cytosol)
   Genes: pdo:PSDT_1185

4. Stachyose Fructohydrolase (rxn33560_c), EC 3.2.1.26
   Stachyose + H2O ⇌ Manninotriose + D-Fructose  (cytosol)
   Genes: bde:BDP_1603 or sij:SCIP_0430

5. Sucrose Alpha-Glucohydrolase (rxn33488_c), EC 3.2.1.10, 3.2.1.20, 3.2.1.26
   Sucrose + H2O ⇌ D-Fructose + ALPHA-D-GLUCOSE  (cytosol)
   Genes: hor:Hore_19090 or bde:BDP_1603 or sij:SCIP_0430 or gsr:GS3922_12440 or bks:BBKW_1915 or blz:BLGT_09090

6. Raffinose Fructohydrolase (rxn31954_c), EC 3.2.1.26
   Melitose + H2O ⇌ Melibiose + D-Fructose  (cytosol)
   Genes: bde:BDP_1603 or sij:SCIP_0430

7. Melibiose Galactohydrolase (rxn15139_c), EC 3.2.1.22
   H2O + Melibiose ⇌ alpha-D-Galactose + ALPHA-D-GLUCOSE  (cytosol)
   Genes: sij:SCIP_0052

8. R06070 (rxn38342_c), EC 3.2.1.-, 3.2.1.22
   H2O + Melitose ⇌ Sucrose + alpha-D-Galactose  (cytosol)
   Genes: sij:SCIP_0052

9. R03634 (rxn38341_c), EC 3.2.1.22
   H2O + Stachyose ⇌ Melitose + alpha-D-Galactose  (cytosol)
   Genes: sij:SCIP_0052

10. Lactose galactohydrolase (rxn35560_c), EC 3.2.1.108
   beta-Lactose + H2O ⇌ beta D-Galactose + ALPHA-D-GLUCOSE  (cytosol)
   Genes: bde:BDP_0222 or bdn:BBDE_1563

11. Manninotriose Galactohydrolase (rxn34778_c), EC 3.2.1.22
   H2O + Manninotriose ⇌ Galactose + Melibiose  (cytosol)
   Genes: sij:SCIP_0052

12. Galactosylglycerol Galactohydrolase (rxn34772_c), EC 3.2.1.22
   Galactosylglycerol + H2O ⇌ Glycerol + Galactose  (cytosol)
   Genes: sij:SCIP_0052

13. Melibiitol Galactohydrolase (rxn34777_c), EC 3.2.1.22
   Melibiitol + H2O ⇌ Sorbitol + Galactose  (cytosol)
   Genes: sij:SCIP_0052

14. Epimelibiose Galactohydrolase (rxn34769_c), EC 3.2.1.22
   Epimelibiose + H2O ⇌ D-Mannose + Galactose  (cytosol)
   Genes: sij:SCIP_0052

15. 3-O-Alpha-D-Galactosyl-1D-Myo-Inositol Galactohydrolase (rxn34779_c), EC 3.2.1.22
   Galactinol + H2O ⇌ L-Inositol + Galactose  (cytosol)
   Genes: sij:SCIP_0052

16. ATP:D-galactose 1-phosphotransferase (rxn34770_c), EC 2.7.1.6
   ATP + Galactose ⇌ D-Galactose 1-phosphate + ADP + H+  (cytosol)
   Genes: bgx:ESN35_02250

17. D-Tagatose 1,6-Bisphosphate D-Glyceraldehyde-3-Phosphate-Lyase (Glycerone-Phosphate-Forming) (rxn00787_c), EC 4.1.2.40
   D-Tagatose 1,6-biphosphate ⇌ Glycerone-phosphate + Glyceraldehyde3-phosphate  (cytosol)
   Genes: sus:Acid_1436